One subsystem of PlantCoreMetabolism v1.3.0 (ljs1002/Cannell-et-al-Marchantia-carbon-conversion-efficiency), a genome-scale metabolic model of an organism or community that the file does not name: 4 reactions.

1. ASPARTATEKIN-RXN:Aspartate kinase, EC 2.7.2.4
   0.1 aATP + L-ASPARTATE + 0.1 H+ + 0.9 ATP => L-BETA-ASPARTYL-P + 0.8 ADP + 0.2 aADP  (plastid)

2. ASPARTATE-SEMIALDEHYDE-DEHYDROGENASE-RXN:Aspartate-semialdehyde dehydrogenase, EC 1.2.1.11
   L-BETA-ASPARTYL-P + H+ + NADPH => Pi + NADP + L-ASPARTATE-SEMIALDEHYDE  (plastid)

3. HOMOSERDEHYDROG-RXN:Homoserine dehydrogenase, EC 1.1.1.3
   H+ + NADPH + L-ASPARTATE-SEMIALDEHYDE => NADP + HOMO-SER  (plastid)

4. HOMOSERDEHYDROG-RXN:Homoserine dehydrogenase, EC 1.1.1.3
   NADH + H+ + L-ASPARTATE-SEMIALDEHYDE => NAD + HOMO-SER  (plastid)

Subsystem: homoserine biosynthesis